Pathway: Metabolic pathways - Spermophilus citellus (European ground squirrel) (part 4 of 6)
KEGG pathway scil01100
Organism: Spermophilus citellus (European ground squirrel)
Derived from the reference map by orthology, which does not show that the pathway is active here.
Only part of this genome's gene assignments is listed here.

## Further reactions
  2-Methylprop-2-enoyl-CoA <=> (S)-3-Hydroxyisobutyryl-CoA. 2-Methylprop-2-enoyl-CoA + H2O <=> (S)-3-Hydroxyisobutyryl-CoA (R04224, EC 4.2.1.17). Catalysed by enoyl-CoA hydratase: ECHS1; enoyl-CoA hydratase / long-chain 3-hydroxyacyl-CoA dehydrogenase: HADHA.
  (S)-3-Hydroxyisobutyryl-CoA <=> (S)-3-Hydroxyisobutyrate. (S)-3-Hydroxyisobutyryl-CoA + H2O <=> CoA + (S)-3-Hydroxyisobutyrate (R05064, EC 3.1.2.4). Catalysed by 3-hydroxyisobutyryl-CoA hydrolase: HIBCH.
  (S)-3-Hydroxyisobutyrate <=> (S)-Methylmalonate semialdehyde. (S)-3-Hydroxyisobutyrate + NAD+ <=> (S)-Methylmalonate semialdehyde + NADH + H+ (R05066, EC 1.1.1.31). Catalysed by 3-hydroxyisobutyrate dehydrogenase: LOC308639292 (308639292), HIBADH (308645709).
  (S)-Methylmalonate semialdehyde <=> Methylmalonate. (S)-Methylmalonate semialdehyde + NAD+ + H2O <=> Methylmalonate + NADH + H+ (R03869, EC 1.2.1.3). Catalysed by aldehyde dehydrogenase family 9 member A1: ALDH9A1.
  (S)-Methylmalonate semialdehyde <=> Methylmalonate. Methylmalonate + Hydrogen peroxide <=> (S)-Methylmalonate semialdehyde + Oxygen + H2O (R03871, EC 1.2.3.1). Catalysed by aldehyde oxidase: AOX1, LOC308630785, LOC308630786.
  (9Z,12Z,15Z)-Octadecatrienoic acid <=> Phosphatidylcholine. Phosphatidylcholine + H2O <=> 1-Acyl-sn-glycero-3-phosphocholine + (9Z,12Z,15Z)-Octadecatrienoic acid (R07859, EC 3.1.1.4). Catalysed by secretory phospholipase A2: PLA2G12B (308634737), PLA2G1B (308645522), PLA2G12A (308654612), PLA2G2F (308655583), PLA2G5 (308656180), PLA2G2E (308656183); phospholipase B1, membrane-associated: PLB1 (308632118); cytosolic phospholipase A2: PLA2G4E (308647028), PLA2G4D (308648204), PLA2G4F (308648354), PLA2G4A (308652075); calcium-independent phospholipase A2: PLA2G6 (308657740).
  Phosphatidylcholine <=> Phosphatidate. Phosphatidylcholine + H2O <=> Phosphatidate + Choline (R01310, EC 3.1.4.4). Catalysed by phospholipase D1/2: PLD2 (308635809), PLD1 (308652776); phospholipase D3/4: PLD3 (308638225), PLD4 (308647273).
  Phenylpyruvate <=> 2-Hydroxy-3-phenylpropenoate (R01378, EC 5.3.2.1). Catalysed by phenylpyruvate tautomerase: MIF (308644959).
  3-Fumarylpyruvate <=> Fumarate + Pyruvate. 3-Fumarylpyruvate + H2O <=> Fumarate + Pyruvate (R01085, EC 3.7.1.5). Catalysed by acylpyruvate hydrolase: FAHD1 (308652364).
  Gentisate aldehyde <=> 2,5-Dihydroxybenzoate. 2,5-Dihydroxybenzoate + Hydrogen peroxide <=> Gentisate aldehyde + Oxygen + H2O (R02657, EC 1.2.3.1). Catalysed by aldehyde oxidase: AOX1, LOC308630785, LOC308630786.
  3-(4-Hydroxyphenyl)pyruvate <=> 2-Hydroxy-3-(4-hydroxyphenyl)propenoate (R03342, EC 5.3.2.1). Catalysed by phenylpyruvate tautomerase: MIF.
  4-Coumaryl alcohol <=> p-Hydroxyphenyl lignin (R04007, EC 1.11.1.7). Catalysed by peroxiredoxin 6: PRDX6 (308651114).
  Coniferyl alcohol <=> Guaiacyl lignin (R02596, EC 1.11.1.7). Catalysed by peroxiredoxin 6: PRDX6.
  Sinapyl alcohol <=> Syringyl lignin (R03919, EC 1.11.1.7). Catalysed by peroxiredoxin 6: PRDX6.
  3-Phospho-D-glyceroyl phosphate <=> 2,3-Bisphospho-D-glycerate (R01662, EC 5.4.2.4). Catalysed by bisphosphoglycerate/phosphoglycerate mutase: BPGM, LOC308657096.
  2,3-Bisphospho-D-glycerate <=> 3-Phospho-D-glycerate. 2,3-Bisphospho-D-glycerate + Protein histidine <=> 3-Phospho-D-glycerate + Protein N(tau)-phospho-L-histidine (R01516, EC 5.4.2.11). Catalysed by bisphosphoglycerate/phosphoglycerate mutase: BPGM, LOC308657096.
  2,3-Bisphospho-D-glycerate <=> 2-Phospho-D-glycerate. 2,3-Bisphospho-D-glycerate + H2O <=> 2-Phospho-D-glycerate + Orthophosphate (R09532, EC 3.1.3.80). Catalysed by multiple inositol-polyphosphate phosphatase / 2,3-bisphosphoglycerate 3-phosphatase: MINPP1 (308633806).
  D-Ribulose 5-phosphate <=> D-Ribulose. ATP + D-Ribulose <=> ADP + D-Ribulose 5-phosphate (R01526, EC 2.7.1.47). Catalysed by D-ribulokinase: FGGY (308657333).
  GTP <=> GMP. GTP + H2O <=> GMP + Diphosphate (R00426, EC 3.6.1.9). Catalysed by ectonucleotide pyrophosphatase/phosphodiesterase family member 1/3: ENPP1.
  GMP <=> GDP. GDP + H2O <=> GMP + Orthophosphate (R00328, EC 3.6.1.5). Catalysed by apyrase: ENTPD3.
  GDP <=> GTP. GTP + H2O <=> GDP + Orthophosphate (R00335, EC 3.6.1.5). Catalysed by apyrase: ENTPD3.
  GDP <=> GTP. GTP + Pyruvate <=> GDP + Phosphoenolpyruvate (R00430, EC 2.7.1.40). Catalysed by pyruvate kinase: PKM; pyruvate kinase isozymes R/L: PKLR.
  GTP <=> 3',5'-Cyclic GMP. GTP <=> 3',5'-Cyclic GMP + Diphosphate (R00434, EC 4.6.1.1, 4.6.1.2). Catalysed by adenylate cyclase 1: ADCY1 (308644944); adenylate cyclase 2: ADCY2 (308647963); adenylate cyclase 3: ADCY3 (308632224); adenylate cyclase 4: ADCY4 (308648645); adenylate cyclase 5: ADCY5 (308652905); guanylate cyclase soluble subunit alpha: GUCY1A2 (308640840), GUCY1A1 (308655120); heat-stable enterotoxin receptor: GUCY2C (308658671); guanylate cyclase 2D/E: GUCY2D (308636522).
  3',5'-Cyclic GMP <=> GMP. 3',5'-Cyclic GMP + H2O <=> GMP (R01234, EC 3.1.4.17, 3.1.4.35). Catalysed by rod cGMP-specific 3',5'-cyclic phosphodiesterase subunit alpha: PDE6A (308654000); dual 3',5'-cyclic-AMP and -GMP phosphodiesterase 11: PDE11A (308630752); calcium/calmodulin-dependent 3',5'-cyclic nucleotide phosphodiesterase: PDE1A (308631257), PDE1C (308645627), PDE1B (308657448); rod cGMP-specific 3',5'-cyclic phosphodiesterase subunit beta: PDE6B (308654296); cone cGMP-specific 3',5'-cyclic phosphodiesterase subunit alpha': PDE6C (308633856); retinal rod rhodopsin-sensitive cGMP 3',5'-cyclic phosphodiesterase subunit delta: PDE6D (308631074); retinal rod rhodopsin-sensitive cGMP 3',5'-cyclic phosphodiesterase subunit gamma: PDE6G (308636491); retinal cone rhodopsin-sensitive cGMP 3',5'-cyclic phosphodiesterase subunit gamma: PDE6H (308657968); high affinity cGMP-specific 3',5'-cyclic phosphodiesterase 9: PDE9A (308653898); cGMP-specific 3',5'-cyclic phosphodiesterase: PDE5A (308654765); cAMP and cAMP-inhibited cGMP 3',5'-cyclic phosphodiesterase 10: PDE10A (308650275).
  Guanine <=> GMP. GMP + Diphosphate <=> Guanine + 5-Phospho-alpha-D-ribose 1-diphosphate (R01229, EC 2.4.2.8). Catalysed by hypoxanthine phosphoribosyltransferase: HPRT1 (308639868).
  Xanthine <=> Xanthosine 5'-phosphate. Xanthosine 5'-phosphate + Diphosphate <=> Xanthine + 5-Phospho-alpha-D-ribose 1-diphosphate (R02142, EC 2.4.2.8). Catalysed by hypoxanthine phosphoribosyltransferase: HPRT1.
  Xanthosine 5'-phosphate <=> Xanthosine. Xanthosine 5'-phosphate + H2O <=> Xanthosine + Orthophosphate (R02719, EC 3.1.3.5). Catalysed by 5'-nucleotidase: NT5C1B, NT5C2, NT5C, NT5M, LOC308652527, NT5C1A.
  1-Methylxanthine <=> 1,7-Dimethylxanthine. 1,7-Dimethylxanthine <=> 1-Methylxanthine (R07943, EC 1.14.14.1). Catalysed by cytochrome P450 family 1 subfamily A2: CYP1A2.
  1,7-Dimethylxanthine <=> 5-Acetylamino-6-formylamino-3-methyluracil (R07940, EC 2.3.1.5). Catalysed by arylamine N-acetyltransferase: LOC308635214 (308635214), LOC308635362 (308635362).
  1,7-Dimethylxanthine <=> 1,7-Dimethyluric acid (R07945, EC 1.14.14.1). Catalysed by cytochrome P450 family 1 subfamily A2: CYP1A2.
  1,7-Dimethylxanthine <=> 1,7-Dimethyluric acid. 1,7-Dimethylxanthine + Oxygen + H2O <=> 1,7-Dimethyluric acid + Hydrogen peroxide (R07977, EC 1.17.3.2). Catalysed by xanthine dehydrogenase/oxidase: XDH.
  Deoxyguanosine <=> dGMP. dGMP + H2O <=> Deoxyguanosine + Orthophosphate (R01968, EC 3.1.3.5, 3.1.3.89). Catalysed by 5'-nucleotidase: NT5C1B, NT5C2, NT5C, NT5M, LOC308652527, NT5C1A; 5'-deoxynucleotidase: HDDC2 (308649080).
  Dihydrofolate <=> Folate. Dihydrofolate + NAD+ <=> Folate + NADH + H+ (R02235, EC 1.5.1.3). Catalysed by dihydrofolate reductase: DHFR.
  Folate <=> Tetrahydrofolate. Tetrahydrofolate + 2 NAD+ <=> Folate + 2 NADH + 2 H+ (R00937, EC 1.5.1.3). Catalysed by dihydrofolate reductase: DHFR.
  Tetrahydrofolate <=> 10-Formyltetrahydrofolate. 10-Formyltetrahydrofolate + NADP+ + H2O <=> Tetrahydrofolate + CO2 + NADPH + H+ (R00941, EC 1.5.1.6). Catalysed by formyltetrahydrofolate dehydrogenase: ALDH1L1 (308638636), ALDH1L2 (308657825).
  5,10-Methylenetetrahydrofolate <=> 5-Methyltetrahydrofolate. 5-Methyltetrahydrofolate + NADP+ <=> 5,10-Methylenetetrahydrofolate + NADPH + H+ (R01224, EC 1.5.1.53). Catalysed by methylenetetrahydrofolate reductase (NADPH): MTHFR (308657372).
  Tetrahydrofolate <=> 5,10-Methenyltetrahydrofolate. 5'-Phosphoribosylglycinamide + 5,10-Methenyltetrahydrofolate + H2O <=> 5'-Phosphoribosyl-N-formylglycinamide + Tetrahydrofolate (R04326, EC 2.1.2.2). Catalysed by phosphoribosylamine--glycine ligase / phosphoribosylglycinamide formyltransferase / phosphoribosylformylglycinamidine cyclo-ligase: LOC308630903, GART.
  Folate <=> Tetrahydrofolate. Tetrahydrofolate + 2 NADP+ <=> Folate + 2 NADPH + 2 H+ (R00940, EC 1.5.1.3). Catalysed by dihydrofolate reductase: DHFR.
  Dihydrofolate <=> Folate. Dihydrofolate + NADP+ <=> Folate + NADPH + H+ (R02236, EC 1.5.1.3). Catalysed by dihydrofolate reductase: DHFR.
  ADP <=> AMP. ADP + H2O <=> AMP + Orthophosphate (R00122, EC 3.6.1.5). Catalysed by apyrase: ENTPD3.
  AMP <=> Adenosine. ATP + Adenosine <=> ADP + AMP (R00185, EC 2.7.1.20). Catalysed by adenosine kinase: ADK (308634681).
  AMP <=> Adenine. AMP + Diphosphate <=> Adenine + 5-Phospho-alpha-D-ribose 1-diphosphate (R00190, EC 2.4.2.7). Catalysed by adenine phosphoribosyltransferase: APRT (308638179).
  ATP <=> AMP. ATP + H2O <=> AMP + Diphosphate (R00087, EC 3.6.1.9). Catalysed by ectonucleotide pyrophosphatase/phosphodiesterase family member 1/3: ENPP1.
  ATP <=> 3',5'-Cyclic AMP. ATP <=> 3',5'-Cyclic AMP + Diphosphate (R00089, EC 4.6.1.1). Catalysed by adenylate cyclase 1: ADCY1; adenylate cyclase 2: ADCY2; adenylate cyclase 3: ADCY3; adenylate cyclase 4: ADCY4; adenylate cyclase 5: ADCY5.
  3',5'-Cyclic AMP <=> AMP. 3',5'-Cyclic AMP + H2O <=> AMP (R00191, EC 3.1.4.17, 3.1.4.53). Catalysed by cAMP-specific phosphodiesterase 4: PDE4A (308643821), PDE4C (308643862), PDE4D (308646078), PDE4B (308657325); dual 3',5'-cyclic-AMP and -GMP phosphodiesterase 11: PDE11A; calcium/calmodulin-dependent 3',5'-cyclic nucleotide phosphodiesterase: PDE1A, PDE1C, PDE1B; high affinity cAMP-specific and IBMX-insensitive 3',5'-cyclic phosphodiesterase 8: PDE8A (308648377), PDE8B (308656271); cAMP and cAMP-inhibited cGMP 3',5'-cyclic phosphodiesterase 10: PDE10A.
  dATP <=> dADP. dATP + Pyruvate <=> dADP + Phosphoenolpyruvate (R01138, EC 2.7.1.40). Catalysed by pyruvate kinase: PKM; pyruvate kinase isozymes R/L: PKLR.
  dAMP <=> Deoxyadenosine. dAMP + H2O <=> Deoxyadenosine + Orthophosphate (R02088, EC 3.1.3.5, 3.1.3.89). Catalysed by 5'-nucleotidase: NT5C1B, NT5C2, NT5C, NT5M, LOC308652527, NT5C1A; 5'-deoxynucleotidase: HDDC2.
  Cob(I)yrinate a,c diamide <=> Adenosyl cobyrinate a,c diamide. Cob(I)yrinate a,c diamide + ATP <=> Adenosyl cobyrinate a,c diamide + Triphosphate (R05220, EC 2.5.1.17). Catalysed by cob(I)alamin adenosyltransferase: MMAB.
  1-(5'-Phosphoribosyl)-5-amino-4-imidazolecarboxamide <=> 5-Amino-4-imidazolecarboxyamide. 1-(5'-Phosphoribosyl)-5-amino-4-imidazolecarboxamide + Diphosphate <=> 5-Amino-4-imidazolecarboxyamide + 5-Phospho-alpha-D-ribose 1-diphosphate (R04378, EC 2.4.2.7). Catalysed by adenine phosphoribosyltransferase: APRT.
  IMP <=> Hypoxanthine. IMP + Diphosphate <=> Hypoxanthine + 5-Phospho-alpha-D-ribose 1-diphosphate (R01132, EC 2.4.2.8). Catalysed by hypoxanthine phosphoribosyltransferase: HPRT1.
  IMP <=> GMP. IMP + Ammonia + NADP+ <=> GMP + NADPH + H+ (R01134, EC 1.7.1.7). Catalysed by GMP reductase: GMPR2 (308647718), GMPR (308649225).
  3-Methyl-2-oxobutanoic acid <=> [Dihydrolipoyllysine-residue (2-methylpropanoyl)transferase] S-(2-methylpropanoyl)dihydrolipoyllysine. 3-Methyl-2-oxobutanoic acid + Enzyme N6-(lipoyl)lysine <=> [Dihydrolipoyllysine-residue (2-methylpropanoyl)transferase] S-(2-methylpropanoyl)dihydrolipoyllysine + CO2 (R01701, EC 1.2.4.4). Catalysed by 2-oxoisovalerate dehydrogenase E1 component subunit alpha: BCKDHA.
  2-Oxobutanoate <=> 2-(alpha-Hydroxypropyl)thiamine diphosphate. 2-Oxobutanoate + Thiamin diphosphate <=> 2-(alpha-Hydroxypropyl)thiamine diphosphate + CO2 (R10996, EC 1.2.4.4). Catalysed by 2-oxoisovalerate dehydrogenase E1 component subunit alpha: BCKDHA.
  2-(alpha-Hydroxypropyl)thiamine diphosphate <=> Enzyme N6-(S-propyldihydrolipoyl)lysine. 2-(alpha-Hydroxypropyl)thiamine diphosphate + Enzyme N6-(lipoyl)lysine <=> Enzyme N6-(S-propyldihydrolipoyl)lysine + Thiamin diphosphate (R10997, EC 1.2.4.4). Catalysed by 2-oxoisovalerate dehydrogenase E1 component subunit alpha: BCKDHA.
  (S)-3-Methyl-2-oxopentanoic acid <=> [Dihydrolipoyllysine-residue (2-methylpropanoyl)transferase] S-(2-methylbutanoyl)dihydrolipoyllysine. (S)-3-Methyl-2-oxopentanoic acid + Enzyme N6-(lipoyl)lysine <=> [Dihydrolipoyllysine-residue (2-methylpropanoyl)transferase] S-(2-methylbutanoyl)dihydrolipoyllysine + CO2 (R04225, EC 1.2.4.4). Catalysed by 2-oxoisovalerate dehydrogenase E1 component subunit alpha: BCKDHA.
  D-Fructose <=> D-Fructose 6-phosphate. ATP + D-Fructose <=> ADP + D-Fructose 6-phosphate (R00760, EC 2.7.1.1). Catalysed by hexokinase: HK2, HK1, HKDC1, HK3.
  D-Fructose 1-phosphate <=> Glycerone phosphate. D-Fructose 1-phosphate <=> Glycerone phosphate + D-Glyceraldehyde (R02568, EC 4.1.2.13). Catalysed by fructose-bisphosphate aldolase, class I: ALDOB, ALDOC, ALDOA.
  alpha-D-Glucose <=> beta-D-Glucose (R01602, EC 5.1.3.3). Catalysed by aldose 1-epimerase: LOC308632152, LOC308632565.
  beta-D-Glucose <=> beta-D-Glucose 6-phosphate. ATP + beta-D-Glucose <=> ADP + beta-D-Glucose 6-phosphate (R01600, EC 2.7.1.1). Catalysed by hexokinase: HK2, HK1, HKDC1, HK3.
  alpha-D-Glucose <=> Dextrin. Dextrin + H2O <=> D-Glucose + Dextrin (R01791, EC 3.2.1.10). Catalysed by sucrase-isomaltase: SI (308653469).
  alpha-D-Glucose 6-phosphate <=> alpha-D-Glucose. alpha-D-Glucose 6-phosphate + H2O <=> alpha-D-Glucose + Orthophosphate (R01788, EC 3.1.3.9). Catalysed by glucose-6-phosphatase: G6PC2 (308631108), G6PC1 (308635861), G6PC3 (308636960).
  (Man)1 (Ser/Thr)1 <=> (GlcNAc)1 (Man)1 (Ser/Thr)1. UDP-N-acetyl-D-glucosamine + G13027 <=> UDP + G13026 (R07619, EC 2.4.1.-). Catalysed by beta-1,2-N-acetylglucosaminyltransferase: LOC308648440 (308648440), POMGNT1 (308655333).
  CTP <=> CMP. CTP + H2O <=> CMP + Diphosphate (R00515, EC 3.6.1.9). Catalysed by ectonucleotide pyrophosphatase/phosphodiesterase family member 1/3: ENPP1.
  CMP <=> Cytidine. CMP + H2O <=> Cytidine + Orthophosphate (R00511, EC 3.1.3.5). Catalysed by 5'-nucleotidase: NT5C1B, NT5C2, NT5C, NT5M, LOC308652527, NT5C1A.
  Cytidine <=> Uridine. Cytidine + H2O <=> Uridine + Ammonia (R01878, EC 3.5.4.5). Catalysed by cytidine deaminase: CDA (308656547).
  CMP <=> Cytidine. ATP + Cytidine <=> ADP + CMP (R00513, EC 2.7.1.48). Catalysed by uridine kinase: UCK1 (308641402), UCKL1 (308647192), UCK2 (308651050).
  CMP <=> Cytidine. UTP + Cytidine <=> UDP + CMP (R00516). Catalysed by uridine kinase: UCK1, UCKL1, UCK2.
  CMP <=> Cytidine. GTP + Cytidine <=> GDP + CMP (R00517, EC 2.7.1.48). Catalysed by uridine kinase: UCK1, UCKL1, UCK2.
  CMP <=> Cytidine. dATP + Cytidine <=> dADP + CMP (R01548). Catalysed by uridine kinase: UCK1, UCKL1, UCK2.
  CMP <=> Cytidine. dGTP + Cytidine <=> dGDP + CMP (R02091). Catalysed by uridine kinase: UCK1, UCKL1, UCK2.
  CMP <=> Cytidine. dCTP + Cytidine <=> dCDP + CMP (R02371). Catalysed by uridine kinase: UCK1, UCKL1, UCK2.
  CMP <=> Cytidine. dUTP + Cytidine <=> dUDP + CMP (R02372). Catalysed by uridine kinase: UCK1, UCKL1, UCK2.
  CTP <=> CDP. CTP + H2O <=> CDP + Orthophosphate (R00569, EC 3.6.1.5). Catalysed by apyrase: ENTPD3.
  CDP <=> CMP. ATP + CMP <=> ADP + CDP (R00512, EC 2.7.4.14). Catalysed by UMP-CMP kinase: CMPK1.
  CDP <=> CMP. CDP + H2O <=> CMP + Orthophosphate (R00514, EC 3.6.1.5). Catalysed by apyrase: ENTPD3.
  UTP <=> UDP. UTP + H2O <=> UDP + Orthophosphate (R00159, EC 3.6.1.5). Catalysed by apyrase: ENTPD3.
  dUDP <=> dUMP. ATP + dUMP <=> ADP + dUDP (R02098, EC 2.7.4.9). Catalysed by dTMP kinase: DTYMK.
  L-Lysine + Biotin <=> Biocytin. Biocytin + H2O <=> Biotin + L-Lysine (R01077, EC 3.5.1.12). Catalysed by biotinidase: BTD (308644722).
  Cadaverine <=> 5-Aminopentanal. Cadaverine + H2O + Oxygen <=> 5-Aminopentanal + Ammonia + Hydrogen peroxide (R06740, EC 1.4.3.21). Catalysed by primary-amine oxidase: AOC3 (308635859), AOC2 (308635860).
  (S)-2,3,4,5-Tetrahydropyridine-2-carboxylate <=> L-Pipecolate. L-Pipecolate + Oxygen <=> (S)-2,3,4,5-Tetrahydropyridine-2-carboxylate + Hydrogen peroxide (R02204, EC 1.5.3.7). Catalysed by sarcosine oxidase / L-pipecolate oxidase: PIPOX.
  L-Serine <=> D-Serine (R00589, EC 5.1.1.18). Catalysed by serine racemase: SRR (308635670).
  L-Serine <=> L-Cysteine. L-Serine + Hydrogen sulfide <=> L-Cysteine + H2O (R00891, EC 4.2.1.22). Catalysed by cystathionine beta-synthase: CBS.
  Chitin <=> N-Acetyl-D-glucosamine. Chitin + H2O <=> N-Acetyl-D-glucosamine + Chitin (R01206, EC 3.2.1.14). Catalysed by chitinase: CHIT1 (308652216), CHIA (308656051).
  Chitin <=> Chitobiose. Chitin + H2O <=> Chitobiose + Chitin (R02334, EC 3.2.1.14). Catalysed by chitinase: CHIT1, CHIA.
  Uroporphyrinogen I <=> Coproporphyrinogen I. Uroporphyrinogen I <=> Coproporphyrinogen I + 4 CO2 (R04972, EC 4.1.1.37). Catalysed by uroporphyrinogen decarboxylase: UROD.
  Heme <=> Heme O. Heme + H2O + trans,trans-Farnesyl diphosphate <=> Heme O + Diphosphate (R07411, EC 2.5.1.141). Catalysed by heme o synthase: COX10 (308635992).
  alpha-D-Ribose 1-phosphate <=> D-Ribose 5-phosphate (R01057, EC 5.4.2.2). Catalysed by phosphoglucomutase: PGM1.
  UMP <=> UTP. UTP + H2O <=> UMP + Diphosphate (R00662, EC 3.6.1.9). Catalysed by ectonucleotide pyrophosphatase/phosphodiesterase family member 1/3: ENPP1.
  UMP <=> Uridine. UMP + H2O <=> Uridine + Orthophosphate (R00963, EC 3.1.3.5). Catalysed by 5'-nucleotidase: NT5C1B, NT5C2, NT5C, NT5M, LOC308652527, NT5C1A.
  UMP <=> Uridine. UTP + Uridine <=> UDP + UMP (R00967). Catalysed by uridine kinase: UCK1, UCKL1, UCK2.
  UMP <=> Uridine. GTP + Uridine <=> GDP + UMP (R00968, EC 2.7.1.48). Catalysed by uridine kinase: UCK1, UCKL1, UCK2.
  UMP <=> Uridine. ITP + Uridine <=> IDP + UMP (R00970). Catalysed by uridine kinase: UCK1, UCKL1, UCK2.
  UMP <=> Uridine. dGTP + Uridine <=> dGDP + UMP (R01880). Catalysed by uridine kinase: UCK1, UCKL1, UCK2.
  UMP <=> Uridine. dTTP + Uridine <=> dTDP + UMP (R02097). Catalysed by uridine kinase: UCK1, UCKL1, UCK2.
  UMP <=> Uridine. dCTP + Uridine <=> dCDP + UMP (R02327). Catalysed by uridine kinase: UCK1, UCKL1, UCK2.
  UMP <=> Uridine. dUTP + Uridine <=> dUDP + UMP (R02332). Catalysed by uridine kinase: UCK1, UCKL1, UCK2.
  Riboflavin <=> FMN. FMN + H2O <=> Riboflavin + Orthophosphate (R00548, EC 3.1.3.2). Catalysed by tartrate-resistant acid phosphatase type 5: ACP5 (308644616).
  FAD <=> FMN. FAD + H2O <=> AMP + FMN (R00160, EC 3.6.1.9). Catalysed by ectonucleotide pyrophosphatase/phosphodiesterase family member 1/3: ENPP1.
  Thiamin diphosphate <=> Thiamin triphosphate. Thiamin triphosphate + H2O <=> Thiamin diphosphate + Orthophosphate (R00618, EC 3.6.1.28). Catalysed by thiamine-triphosphatase: THTPA (308647735).
  1-Phosphatidyl-D-myo-inositol <=> Inositol 1-phosphate. 1-Phosphatidyl-D-myo-inositol + H2O <=> Inositol 1-phosphate + 1,2-Diacyl-sn-glycerol (R03332, EC 3.1.4.11). Catalysed by phosphatidylinositol phospholipase C, gamma-1: PLCG1; phosphatidylinositol phospholipase C, delta: PLCD4, PLCD3, PLCD1; phosphatidylinositol phospholipase C, beta: PLCB3, PLCB4, PLCB1, PLCB2; phosphatidylinositol phospholipase C, gamma-2: PLCG2; phosphatidylinositol phospholipase C, eta: PLCH1.
  Inositol 1-phosphate <=> myo-Inositol. Inositol 1-phosphate + H2O <=> myo-Inositol + Orthophosphate (R01185, EC 3.1.3.25). Catalysed by myo-inositol-1(or 4)-monophosphatase: IMPA2, IMPA1.
  1-Phosphatidyl-D-myo-inositol <=> 1-Phosphatidyl-1D-myo-inositol 3-phosphate. ATP + 1-Phosphatidyl-D-myo-inositol <=> ADP + 1-Phosphatidyl-1D-myo-inositol 3-phosphate (R03362, EC 2.7.1.137, 2.7.1.154). Catalysed by phosphatidylinositol 3-kinase: PIK3C3 (308631494); phosphatidylinositol-4-phosphate 3-kinase: PIK3C2A (308642192), PIK3C2B (308650740), PIK3C2G (308658477).
  1-Phosphatidyl-D-myo-inositol <=> 1-Phosphatidyl-1D-myo-inositol 3-phosphate. 1-Phosphatidyl-1D-myo-inositol 3-phosphate + H2O <=> 1-Phosphatidyl-D-myo-inositol + Orthophosphate (R03363, EC 3.1.3.67). Catalysed by phosphatidylinositol-3,4,5-trisphosphate 3-phosphatase and dual-specificity protein phosphatase PTEN: PTEN (308633871).
  1-Phosphatidyl-D-myo-inositol <=> 1-Phosphatidyl-1D-myo-inositol 4-phosphate. 1-Phosphatidyl-1D-myo-inositol 4-phosphate + H2O <=> 1-Phosphatidyl-D-myo-inositol + Orthophosphate (R11680, EC 3.1.3.-). Catalysed by phosphatidylinositol 4-phosphatase: SACM1L (308644718); phosphatidylinositol 4-phosphatase: INPP5F (308634273).
  1-Phosphatidyl-1D-myo-inositol 4-phosphate <=> 1-Phosphatidyl-D-myo-inositol 4,5-bisphosphate. 1-Phosphatidyl-D-myo-inositol 4,5-bisphosphate + H2O <=> 1-Phosphatidyl-1D-myo-inositol 4-phosphate + Orthophosphate (R04404, EC 3.1.3.36). Catalysed by inositol polyphosphate 5-phosphatase INPP5E: INPP5E (308640917); synaptojanin: SYNJ2 (308649709), SYNJ1 (308654038).
  1-Phosphatidyl-1D-myo-inositol 4-phosphate <=> 1-Phosphatidyl-1D-myo-inositol 3,4-bisphosphate. ATP + 1-Phosphatidyl-1D-myo-inositol 4-phosphate <=> ADP + 1-Phosphatidyl-1D-myo-inositol 3,4-bisphosphate (R05795, EC 2.7.1.154). Catalysed by phosphatidylinositol-4-phosphate 3-kinase: PIK3C2A, PIK3C2B, PIK3C2G.
  1-Phosphatidyl-1D-myo-inositol 3,4-bisphosphate <=> 1-Phosphatidyl-1D-myo-inositol 3-phosphate. 1-Phosphatidyl-1D-myo-inositol 3,4-bisphosphate + H2O <=> 1-Phosphatidyl-1D-myo-inositol 3-phosphate + Orthophosphate (R07299, EC 3.1.3.66). Catalysed by inositol polyphosphate-4-phosphatase: INPP4A, INPP4B.
  (GlcN)1 (Ino(acyl)-P)1 (Man)4 (EtN)1 (P)1 <=> (GlcN)1 (Ino(acyl)-P)1 (Man)4 (EtN)2 (P)2. Phosphatidylethanolamine + G00140 <=> 1,2-Diacyl-sn-glycerol + G00141 (R05923, EC 2.7.-.-). Catalysed by GPI ethanolamine phosphate transferase 2/3 subunit F: PIGF.
  (GlcN)1 (Ino(acyl)-P)1 (Man)4 (EtN)2 (P)2 <=> (GlcN)1 (Ino(acyl)-P)1 (Man)4 (EtN)3 (P)3. Phosphatidylethanolamine + G00141 <=> 1,2-Diacyl-sn-glycerol + G00151 (R05924, EC 2.7.-.-). Catalysed by GPI ethanolamine phosphate transferase 2/3 subunit F: PIGF.
  L-Homocysteine <=> L-Methionine. S-Methyl-L-methionine + L-Homocysteine <=> 2 L-Methionine (R11063, EC 2.1.1.10). Catalysed by homocysteine S-methyltransferase: BHMT2 (308656906).
  UDP-glucose <=> D-Glucose 1-phosphate. UDP-glucose + H2O <=> UMP + D-Glucose 1-phosphate (R00287, EC 3.6.1.9). Catalysed by ectonucleotide pyrophosphatase/phosphodiesterase family member 1/3: ENPP1.
  Sucrose <=> D-Glucose + D-Fructose. Sucrose + H2O <=> D-Fructose + D-Glucose (R00801, EC 3.2.1.10, 3.2.1.20, 3.2.1.48). Catalysed by sucrase-isomaltase: SI; lysosomal alpha-glucosidase: GAA (308635701); neutral alpha-glucosidase C: GANC (308646483).
  D-Glucose 1-phosphate <=> alpha-D-Glucose 1,6-bisphosphate. 3-Phospho-D-glyceroyl phosphate + D-Glucose 1-phosphate <=> 3-Phospho-D-glycerate + alpha-D-Glucose 1,6-bisphosphate (R01660, EC 2.7.1.106). Catalysed by glucose-1,6-bisphosphate synthase: PGM2L1 (308642539).
  D-Glucuronolactone <=> D-Glucarate. D-Glucuronolactone + NAD+ + 2 H2O <=> D-Glucarate + NADH + H+ (R02957, EC 1.2.1.3). Catalysed by aldehyde dehydrogenase family 9 member A1: ALDH9A1.
  L-Arabitol <=> L-Arabinose. L-Arabitol + NAD+ <=> L-Arabinose + NADH + H+ (R01758, EC 1.1.1.21). Catalysed by aldehyde reductase: LOC308638723 (308638723), AKR1B1 (308644045), AKR1B10 (308644763), LOC308647645 (308647645).
  L-Arabitol <=> L-Arabinose. L-Arabitol + NADP+ <=> L-Arabinose + NADPH + H+ (R01759, EC 1.1.1.21). Catalysed by aldehyde reductase: LOC308638723, AKR1B1, AKR1B10, LOC308647645.
  (GlcNAc)3 (Man)3 (Asn)1 <=> (GlcNAc)3 (LFuc)1 (Man)3 (Asn)1. GDP-L-fucose + G00014 <=> GDP + G10770 (R09319, EC 2.4.1.68). Catalysed by glycoprotein 6-alpha-L-fucosyltransferase: FUT8.
  Indole-3-acetaldehyde <=> Indole-3-acetate. Indole-3-acetaldehyde + NAD+ + H2O <=> Indole-3-acetate + NADH + H+ (R02678, EC 1.2.1.3). Catalysed by aldehyde dehydrogenase family 9 member A1: ALDH9A1.
  L-Kynurenine <=> 4-(2-Aminophenyl)-2,4-dioxobutanoate. L-Kynurenine + 2-Oxoglutarate <=> 4-(2-Aminophenyl)-2,4-dioxobutanoate + L-Glutamate (R01956, EC 2.6.1.7). Catalysed by kynurenine---oxoglutarate transaminase / cysteine-S-conjugate beta-lyase / glutamine---phenylpyruvate transaminase: LOC308633120, KYAT3.
  3-Hydroxyanthranilate <=> Cinnavalininate. 2 3-Hydroxyanthranilate + 4 Oxygen <=> Cinnavalininate + 2 Superoxide + 2 Hydrogen peroxide + 2 H+ (R02670, EC 1.11.1.6). Catalysed by catalase: CAT (308640859).
  1-Methylnicotinamide <=> N1-Methyl-4-pyridone-5-carboxamide. 1-Methylnicotinamide + Oxygen + H2O <=> N1-Methyl-4-pyridone-5-carboxamide + Hydrogen peroxide + H+ (R04085, EC 1.2.3.1). Catalysed by aldehyde oxidase: AOX1, LOC308630785, LOC308630786.
  1-Methylnicotinamide <=> N1-Methyl-2-pyridone-5-carboxamide. 1-Methylnicotinamide + Oxygen + H2O <=> N1-Methyl-2-pyridone-5-carboxamide + Hydrogen peroxide + H+ (R08408, EC 1.2.3.1). Catalysed by aldehyde oxidase: AOX1, LOC308630785, LOC308630786.
  Nicotinate D-ribonucleotide <=> Deamino-NAD+. Deamino-NAD+ + H2O <=> AMP + Nicotinate D-ribonucleotide (R03004, EC 3.6.1.22, 3.6.1.9). Catalysed by ectonucleotide pyrophosphatase/phosphodiesterase family member 1/3: ENPP1; NAD+ diphosphatase: NUDT13 (308634678), NUDT12 (308642603).
  Nicotinate D-ribonucleotide <=> Nicotinate D-ribonucleoside. Nicotinate D-ribonucleotide + H2O <=> Nicotinate D-ribonucleoside + Orthophosphate (R03346, EC 3.1.3.5). Catalysed by 5'-nucleotidase: NT5C1B, NT5C2, NT5C, NT5M, LOC308652527, NT5C1A.
  NAD+ <=> Nicotinamide. NAD+ + H2O <=> Nicotinamide + ADP-ribose (R00102, EC 3.2.2.6). Catalysed by ADP-ribosyl cyclase 2: BST1 (308654329).
  NAD+ <=> Nicotinamide. NAD+ + Histone N6-acetyl-L-lysine + H2O <=> Nicotinamide + Histone-L-lysine + O-Acetyl-ADP-ribose + H+ (R10633, EC 2.3.1.286). Catalysed by NAD-dependent protein deacetylase sirtuin 3: SIRT3 (308642967); NAD-dependent protein deacetylase sirtuin 5: SIRT5 (308648868).
  NAD+ <=> Nicotinamide. NAD+ + Protein N6-acetyl-L-lysine + H2O <=> Nicotinamide + Protein lysine + O-Acetyl-ADP-ribose + H+ (R10634, EC 2.3.1.286). Catalysed by NAD-dependent protein deacetylase sirtuin 3: SIRT3; NAD-dependent protein deacetylase sirtuin 5: SIRT5.
  NAD+ <=> NADP+. NADPH + NAD+ + H+ <=> NADP+ + NADH + H+ (R13176, EC 7.1.1.1). Catalysed by proton-translocating NAD(P)+ transhydrogenase: NNT (308642205).
  dGDP <=> dGTP. dGTP + Pyruvate <=> dGDP + Phosphoenolpyruvate (R01858, EC 2.7.1.40). Catalysed by pyruvate kinase: PKM; pyruvate kinase isozymes R/L: PKLR.
  dCDP <=> dCMP. ATP + dCMP <=> ADP + dCDP (R01665, EC 2.7.4.14). Catalysed by UMP-CMP kinase: CMPK1.
  Links Enzyme N6-(lipoyl)lysine + 4-Methyl-2-oxopentanoate and [Dihydrolipoyllysine-residue (2-methylpropanoyl)transferase] S-(3-methylbutanoyl)dihydrolipoyllysine. 4-Methyl-2-oxopentanoate + Enzyme N6-(lipoyl)lysine <=> [Dihydrolipoyllysine-residue (2-methylpropanoyl)transferase] S-(3-methylbutanoyl)dihydrolipoyllysine + CO2 (R01702, EC 1.2.4.4). Catalysed by 2-oxoisovalerate dehydrogenase E1 component subunit alpha: BCKDHA.
  L-Arginine <=> N(omega)-Hydroxyarginine. L-Arginine + Oxygen + NADPH + H+ <=> N(omega)-Hydroxyarginine + NADP+ + H2O (R00558, EC 1.14.13.39). Catalysed by nitric-oxide synthase, brain: NOS1 (308644535); nitric-oxide synthase, inducible: NOS2 (308635573).
  N(omega)-Hydroxyarginine <=> Nitric oxide. NADPH + 2 N(omega)-Hydroxyarginine + 2 Oxygen + H+ <=> NADP+ + 2 Nitric oxide + 2 L-Citrulline + 2 H2O (R00111, EC 1.14.13.39). Catalysed by nitric-oxide synthase, brain: NOS1; nitric-oxide synthase, inducible: NOS2.
  4-Guanidinobutanoate <=> 4-Aminobutanoate. L-Arginine + 4-Aminobutanoate <=> L-Ornithine + 4-Guanidinobutanoate (R01989, EC 2.1.4.1). Catalysed by glycine amidinotransferase: GATM.
  L-Citrulline <=> L-Arginine. 2 L-Arginine + 4 Oxygen + 3 NADPH + 3 H+ <=> 2 Nitric oxide + 2 L-Citrulline + 3 NADP+ + 4 H2O (R00557, EC 1.14.13.39). Catalysed by nitric-oxide synthase, brain: NOS1; nitric-oxide synthase, inducible: NOS2.
  D-Gluconic acid <=> D-Glucono-1,5-lactone. D-Glucono-1,5-lactone + H2O <=> D-Gluconic acid (R01519, EC 3.1.1.17). Catalysed by gluconolactonase: RGN.
  D-Gluconic acid <=> 6-Phospho-D-gluconate. ATP + D-Gluconic acid <=> ADP + 6-Phospho-D-gluconate (R01737, EC 2.7.1.12). Catalysed by gluconokinase: IDNK (308633664).
  Pregnenolone <=> 3beta-Hydroxypregn-5-en-20-one sulfate. Pregnenolone + 3'-Phosphoadenylyl sulfate <=> 3beta-Hydroxypregn-5-en-20-one sulfate + Adenosine 3',5'-bisphosphate (R08978, EC 2.8.2.2). Catalysed by alcohol sulfotransferase: SULT2B1.
  11beta-Hydroxyandrost-4-ene-3,17-dione <=> Adrenosterone. 11beta-Hydroxyandrost-4-ene-3,17-dione + NADP+ <=> Adrenosterone + NADPH + H+ (R04758, EC 1.1.1.146). Catalysed by corticosteroid 11-beta-dehydrogenase isozyme 1: HSD11B1L.
  Androstenedione <=> 5alpha-Androstane-3,17-dione. 5alpha-Androstane-3,17-dione + NADP+ <=> Androstenedione + NADPH + H+ (R10242, EC 1.3.1.22). Catalysed by 3-oxo-5-alpha-steroid 4-dehydrogenase 2: SRD5A2; 3-oxo-5-alpha-steroid 4-dehydrogenase 3 / polyprenol reductase: SRD5A3.
  Dehydroepiandrosterone <=> Dehydroepiandrosterone sulfate. 3'-Phosphoadenylyl sulfate + Dehydroepiandrosterone <=> Adenosine 3',5'-bisphosphate + Dehydroepiandrosterone sulfate (R03405, EC 2.8.2.2). Catalysed by alcohol sulfotransferase: SULT2B1.
  Estrone <=> Estradiol-17beta. Estradiol-17beta + NAD+ <=> Estrone + NADH + H+ (R02352, EC 1.1.1.62). Catalysed by 17beta-estradiol 17-dehydrogenase: HSD17B1 (308635960).
  Estradiol-17beta <=> Estriol. Estradiol-17beta + H+ + Oxygen + NADPH <=> Estriol + NADP+ + H2O (R03089, EC 1.14.14.1). Catalysed by cytochrome P450 family 1 subfamily A1: CYP1A1.
  Estriol <=> 16alpha-Hydroxyestrone. Estriol + NAD+ <=> 16alpha-Hydroxyestrone + NADH + H+ (R04681, EC 1.1.1.62). Catalysed by 17beta-estradiol 17-dehydrogenase: HSD17B1.
  Estriol <=> 16alpha-Hydroxyestrone. Estriol + NADP+ <=> 16alpha-Hydroxyestrone + NADPH + H+ (R04682, EC 1.1.1.62). Catalysed by 17beta-estradiol 17-dehydrogenase: HSD17B1.
  Estrone <=> Estradiol-17beta. Estradiol-17beta + NADP+ <=> Estrone + NADPH + H+ (R02353, EC 1.1.1.62). Catalysed by 17beta-estradiol 17-dehydrogenase: HSD17B1.
  Thymine <=> Thymidine. Thymidine + Orthophosphate <=> Thymine + 2-Deoxy-D-ribose 1-phosphate (R01570, EC 2.4.2.4). Catalysed by thymidine phosphorylase: TYMP (308657848).
  Thymidine <=> dTMP. ATP + Thymidine <=> ADP + dTMP (R01567, EC 2.7.1.21). Catalysed by thymidine kinase: TK1 (308635977), TK2 (308637923).
  dTMP <=> dTDP. dTDP + H2O <=> dTMP + Orthophosphate (R02092, EC 3.6.1.5). Catalysed by apyrase: ENTPD3.
  dTDP <=> dTTP. dTTP + H2O <=> dTDP + Orthophosphate (R02095, EC 3.6.1.5). Catalysed by apyrase: ENTPD3.
  dTTP <=> dTMP. dTTP + H2O <=> dTMP + Diphosphate (R11323, EC 3.6.1.9). Catalysed by ectonucleotide pyrophosphatase/phosphodiesterase family member 1/3: ENPP1.
